# Biosynthesis of cofactors - Leptolyngbya sp. IPPAS B-1204
KEGG pathway lepi01240
Organism: Leptolyngbya sp. IPPAS B-1204 (Prokaryotes > Bacteria > Cyanobacteriota > Leptolyngbya)
The steps and any description are KEGG's general ones. This genome's genes are matched to them by orthology.
Only part of this genome's gene assignments is listed here.
Class: Pathway map

Lipoic acid biosynthesis, plants and bacteria, octanoyl-ACP => dihydrolipoyl-E2/H (module M00881, complete in this genome):
Step 1: Octanoyl-[acp] => [Lipoyl-carrier protein E2]-N6-octanoyl-L-lysine. Octanoyl-[acp] + Lipoyl-carrier protein E2 <=> [Lipoyl-carrier protein E2]-N6-octanoyl-L-lysine + Acyl-carrier protein (R12427, EC 2.3.1.181). Catalysed by lipoyl(octanoyl) transferase: lipB (EDM05_043960).
Step 2: [Lipoyl-carrier protein E2]-N6-octanoyl-L-lysine => Enzyme N6-(dihydrolipoyl)lysine. [Lipoyl-carrier protein E2]-N6-octanoyl-L-lysine + [Fe-S] cluster scaffold protein carrying a [4Fe-4S]2+ cluster + 2 S-Adenosyl-L-methionine + 2 Reduced [2Fe-2S] ferredoxin + 8 H+ <=> Enzyme N6-(dihydrolipoyl)lysine + [Fe-S] cluster scaffold protein + 2 Hydrogen sulfide + 4 Fe2+ + 2 L-Methionine + 2 5'-Deoxyadenosine + 2 Oxidized [2Fe-2S] ferredoxin (R12423, EC 2.8.1.8). Catalysed by lipoyl synthase: lipA (EDM05_59395), lipA (EDM05_63670).
Step 3: From the substrate of step 1: Octanoyl-[acp] => [Glycine cleavage system H]-N6-octanoyl-L-lysine. Octanoyl-[acp] + Glycine cleavage system H <=> [Glycine cleavage system H]-N6-octanoyl-L-lysine + Acyl-carrier protein (R12428, EC 2.3.1.181). Catalysed by lipoyl(octanoyl) transferase: lipB.
Step 4: [Glycine cleavage system H]-N6-octanoyl-L-lysine => Dihydrolipoylprotein. [Glycine cleavage system H]-N6-octanoyl-L-lysine + [Fe-S] cluster scaffold protein carrying a [4Fe-4S]2+ cluster + 2 S-Adenosyl-L-methionine + 2 Reduced [2Fe-2S] ferredoxin + 8 H+ <=> Dihydrolipoylprotein + [Fe-S] cluster scaffold protein + 2 Hydrogen sulfide + 4 Fe2+ + 2 L-Methionine + 2 5'-Deoxyadenosine + 2 Oxidized [2Fe-2S] ferredoxin (R12424, EC 2.8.1.8). Catalysed by lipoyl synthase: lipA.

Heme biosynthesis, plants and bacteria, glutamate => heme (module M00121, partly present):
Step 1: L-Glutamate => L-Glutamyl-tRNA(Glu). tRNA(Glu) + L-Glutamate + ATP <=> L-Glutamyl-tRNA(Glu) + Diphosphate + AMP (R05578, EC 6.1.1.17). Catalysed by glutamyl-tRNA synthetase: gltX (EDM05_67770).
Step 2: L-Glutamyl-tRNA(Glu) => (S)-4-Amino-5-oxopentanoate. Reaction R04109.
Step 3: (S)-4-Amino-5-oxopentanoate => 5-Aminolevulinate. 5-Aminolevulinate <=> (S)-4-Amino-5-oxopentanoate (R02272, EC 5.4.3.8). Catalysed by glutamate-1-semialdehyde 2,1-aminomutase: hemL (EDM05_028935).
Step 4: 5-Aminolevulinate => Porphobilinogen. 2 5-Aminolevulinate <=> Porphobilinogen + 2 H2O (R00036, EC 4.2.1.24). Catalysed by porphobilinogen synthase: hemB (EDM05_007865), hemB (EDM05_022820).
Step 5: Porphobilinogen => Hydroxymethylbilane. 4 Porphobilinogen + H2O <=> Hydroxymethylbilane + 4 Ammonia (R00084, EC 2.5.1.61). Catalysed by hydroxymethylbilane synthase: hemC (EDM05_018510).
Step 6: Hydroxymethylbilane => Uroporphyrinogen III. Reaction R03165.
Step 7: Uroporphyrinogen III => Coproporphyrinogen III. Uroporphyrinogen III <=> Coproporphyrinogen III + 4 CO2 (R03197, EC 4.1.1.37). Catalysed by uroporphyrinogen decarboxylase: hemE (EDM05_024020).
Step 8: Coproporphyrinogen III => Protoporphyrinogen IX. Coproporphyrinogen III + Oxygen <=> Protoporphyrinogen IX + 2 CO2 + 2 H2O (R03220, EC 1.3.3.3). Catalysed by coproporphyrinogen III oxidase: hemF (EDM05_047005).
Step 9: Protoporphyrinogen IX => Protoporphyrin. Protoporphyrinogen IX + 3 Acceptor <=> Protoporphyrin + 3 Reduced acceptor (R12605, EC 1.3.99.-). Catalysed by protoporphyrinogen IX oxidase: hemJ (EDM05_036960).
Step 10: Protoporphyrin => Heme. Reaction R00310.

Pyrimidine ribonucleotide biosynthesis, UMP => UDP/UTP,CDP/CTP (module M00052, partly present):
Step 1: UMP <=> UDP. ATP + UMP <=> ADP + UDP (R00158, EC 2.7.4.22). Catalysed by uridylate kinase: pyrH (EDM05_022440).
Step 2: UDP <=> UTP. ATP + UDP <=> ADP + UTP (R00156, EC 2.7.4.6). Catalysed by nucleoside-diphosphate kinase: ndk (EDM05_042965).
Step 3: UTP => CTP. Reaction R00571 or R00573.
Step 4: CTP <=> CDP. ATP + CDP <=> ADP + CTP (R00570, EC 2.7.4.6). Catalysed by nucleoside-diphosphate kinase: ndk.

NAD biosynthesis, aspartate => quinolinate => NAD (module M00115, partly present):
Step 1: L-Aspartate => Iminoaspartate. Reaction R00481 or R07410 or R07407.
Step 2: Iminoaspartate => Quinolinate. Quinolinate + 2 H2O + Orthophosphate <=> Iminoaspartate + Glycerone phosphate (R04292, EC 2.5.1.72). Catalysed by quinolinate synthase: nadA (EDM05_014360).
Step 3: Quinolinate => Nicotinate D-ribonucleotide. Nicotinate D-ribonucleotide + Diphosphate + CO2 <=> Quinolinate + 5-Phospho-alpha-D-ribose 1-diphosphate (R03348, EC 2.4.2.19). Catalysed by nicotinate-nucleotide pyrophosphorylase (carboxylating): nadC (EDM05_64060).
Step 4: Nicotinate D-ribonucleotide => Deamino-NAD+. ATP + Nicotinate D-ribonucleotide <=> Diphosphate + Deamino-NAD+ (R03005, EC 2.7.7.18). Catalysed by nicotinate-nucleotide adenylyltransferase: nadD (EDM05_58890).
Step 5: Deamino-NAD+ => NAD+. Reaction R00189 or R00257.

Biotin biosynthesis, BioU pathway, pimeloyl-ACP/CoA => biotin (module M00950, partly present):
Step 1: Pimeloyl-[acyl-carrier protein] => 8-Amino-7-oxononanoate. Pimeloyl-[acyl-carrier protein] + L-Alanine <=> 8-Amino-7-oxononanoate + Acyl-carrier protein + CO2 (R10124, EC 2.3.1.47). Catalysed by 8-amino-7-oxononanoate synthase: bioF (EDM05_63540).
Step 2: New starting compound: Pimeloyl-CoA => 8-Amino-7-oxononanoate. Pimeloyl-CoA + L-Alanine <=> 8-Amino-7-oxononanoate + CoA + CO2 (R03210, EC 2.3.1.47). Catalysed by 8-amino-7-oxononanoate synthase: bioF.
Step 3: 8-Amino-7-oxononanoate => 8-Amino-7-(carboxyamino)nonanoate. Reaction R12935.
Step 4: 8-Amino-7-(carboxyamino)nonanoate => Dethiobiotin. 8-Amino-7-(carboxyamino)nonanoate + ATP <=> Dethiobiotin + ADP + Orthophosphate (R12934, EC 6.3.3.3). Catalysed by dethiobiotin synthetase: bioD (EDM05_020745), bioD (EDM05_035015).
Step 5: Dethiobiotin => Biotin. Reaction R01078.

Adenine ribonucleotide biosynthesis, IMP => ADP,ATP (module M00049, partly present):
Step 1: IMP => N6-(1,2-Dicarboxyethyl)-AMP. Reaction R01135.
Step 2: N6-(1,2-Dicarboxyethyl)-AMP => AMP. N6-(1,2-Dicarboxyethyl)-AMP <=> Fumarate + AMP (R01083, EC 4.3.2.2). Catalysed by adenylosuccinate lyase: purB (EDM05_63325).
Step 3: AMP => ADP. Reaction R00127 or R00333.
Step 4: ADP => ATP. ATP + NDP <=> ADP + Nucleoside triphosphate (R00331, EC 2.7.4.6). Catalysed by nucleoside-diphosphate kinase: ndk.

Further reactions:
Uroporphyrinogen III => Precorrin 2. 2 S-Adenosyl-L-methionine + Uroporphyrinogen III <=> 2 S-Adenosyl-L-homocysteine + Precorrin 2 (R03194, EC 2.1.1.107). Catalysed by uroporphyrin-III C-methyltransferase: cobA (EDM05_040935).
Cobalt-factor III => Cobalt-precorrin 4. S-Adenosyl-L-methionine + Cobalt-factor III + Reduced acceptor <=> S-Adenosyl-L-homocysteine + Cobalt-precorrin 4 + Acceptor (R11580, EC 2.1.1.272). Catalysed by cobalt-precorrin 5A hydrolase / cobalt-factor III methyltransferase / precorrin-3B C17-methyltransferase: cobJ (EDM05_66415).
Cobalt-precorrin 4 => Cobalt-precorrin 5A. Cobalt-precorrin 4 + S-Adenosyl-L-methionine <=> Cobalt-precorrin 5A + S-Adenosyl-L-homocysteine (R05810, EC 2.1.1.271). Catalysed by precorrin-4/cobalt-precorrin-4 C11-methyltransferase: cobM (EDM05_019600).
Cobalt-precorrin 5A => Cobalt-precorrin 5B. Cobalt-precorrin 5A + H2O <=> Cobalt-precorrin 5B + Acetaldehyde (R07772, EC 3.7.1.12). Catalysed by cobalt-precorrin 5A hydrolase / cobalt-factor III methyltransferase / precorrin-3B C17-methyltransferase: cobJ.
Cobalt-precorrin 5B => Cobalt-precorrin 6. Cobalt-precorrin 5B + S-Adenosyl-L-methionine <=> Cobalt-precorrin 6 + S-Adenosyl-L-homocysteine (R07773, EC 2.1.1.195). Catalysed by cobalt-precorrin-5B (C1)-methyltransferase: cbiD (EDM05_049395).
Cobyrinate => Cob(II)yrinate a,c diamide. Cobyrinate + 2 L-Glutamine + 2 ATP + 2 H2O <=> Cob(II)yrinate a,c diamide + 2 L-Glutamate + 2 ADP + 2 Orthophosphate (R05815, EC 6.3.5.11). Catalysed by cobyrinic acid a,c-diamide synthase: EDM05_041775.
2-Succinylbenzoyl-CoA => 1,4-Dihydroxy-2-naphthoyl-CoA. 2-Succinylbenzoyl-CoA <=> 1,4-Dihydroxy-2-naphthoyl-CoA + H2O (R07263, EC 4.1.3.36). Catalysed by naphthoate synthase: menB (EDM05_66875).
Precorrin 3B => Precorrin 4. S-Adenosyl-L-methionine + Precorrin 3B <=> S-Adenosyl-L-homocysteine + Precorrin 4 (R05180, EC 2.1.1.131). Catalysed by cobalt-precorrin 5A hydrolase / cobalt-factor III methyltransferase / precorrin-3B C17-methyltransferase: cobJ.
Precorrin 4 => Precorrin 5. S-Adenosyl-L-methionine + Precorrin 4 <=> S-Adenosyl-L-homocysteine + Precorrin 5 (R05181, EC 2.1.1.133). Catalysed by precorrin-4/cobalt-precorrin-4 C11-methyltransferase: cobM.
Hydrogenobyrinate => Hydrogenobyrinate a,c diamide. Hydrogenobyrinate + 2 L-Glutamine + 2 ATP + 2 H2O <=> Hydrogenobyrinate a,c diamide + 2 Orthophosphate + 2 L-Glutamate + 2 ADP (R05224, EC 6.3.5.9). Catalysed by cobyrinic acid a,c-diamide synthase: EDM05_041775.
Malonyl-[acp] methyl ester => 3-Ketoglutaryl-[acp] methyl ester. Malonyl-[acp] methyl ester + Malonyl-[acyl-carrier protein] <=> 3-Ketoglutaryl-[acp] methyl ester + CO2 + Acyl-carrier protein (R10115, EC 2.3.1.179). Catalysed by 3-oxoacyl-[acyl-carrier-protein] synthase II: fabF (EDM05_000965).
3-Ketoglutaryl-[acp] methyl ester => 3-Hydroxyglutaryl-[acp] methyl ester. 3-Ketoglutaryl-[acp] methyl ester + NADPH + H+ <=> 3-Hydroxyglutaryl-[acp] methyl ester + NADP+ (R10116, EC 1.1.1.100). Catalysed by 3-oxoacyl-[acyl-carrier protein] reductase: fabG (EDM05_039165).
Glutaryl-[acp] methyl ester => 3-Ketopimeloyl-[acp] methyl ester. Glutaryl-[acp] methyl ester + Malonyl-[acyl-carrier protein] <=> 3-Ketopimeloyl-[acp] methyl ester + CO2 + Acyl-carrier protein (R10119, EC 2.3.1.179). Catalysed by 3-oxoacyl-[acyl-carrier-protein] synthase II: fabF.
3-Ketopimeloyl-[acp] methyl ester => 3-Hydroxypimeloyl-[acp] methyl ester. 3-Ketopimeloyl-[acp] methyl ester + NADPH + H+ <=> 3-Hydroxypimeloyl-[acp] methyl ester + NADP+ (R10120, EC 1.1.1.100). Catalysed by 3-oxoacyl-[acyl-carrier protein] reductase: fabG.
GTP => 2,5-Diamino-6-(5-phospho-D-ribosylamino)pyrimidin-4(3H)-one. GTP + 4 H2O <=> Formate + 2,5-Diamino-6-(5-phospho-D-ribosylamino)pyrimidin-4(3H)-one + 2 Orthophosphate (R00425, EC 3.5.4.25). Catalysed by 3,4-dihydroxy 2-butanone 4-phosphate synthase / GTP cyclohydrolase II: ribBA (EDM05_57990).
2,5-Diamino-6-(5-phospho-D-ribosylamino)pyrimidin-4(3H)-one => 5-Amino-6-(5'-phosphoribosylamino)uracil. 2,5-Diamino-6-(5-phospho-D-ribosylamino)pyrimidin-4(3H)-one + H2O <=> 5-Amino-6-(5'-phosphoribosylamino)uracil + Ammonia (R03459, EC 3.5.4.26). Catalysed by diaminohydroxyphosphoribosylaminopyrimidine deaminase / 5-amino-6-(5-phosphoribosylamino)uracil reductase: ribD (EDM05_037525).
5-Amino-6-(5'-phosphoribosylamino)uracil => 5-Amino-6-(5'-phospho-D-ribitylamino)uracil. 5-Amino-6-(5'-phospho-D-ribitylamino)uracil + NADP+ <=> 5-Amino-6-(5'-phosphoribosylamino)uracil + NADPH + H+ (R03458, EC 1.1.1.193). Catalysed by diaminohydroxyphosphoribosylaminopyrimidine deaminase / 5-amino-6-(5-phosphoribosylamino)uracil reductase: ribD.
D-Ribulose 5-phosphate => L-3,4-Dihydroxybutan-2-one 4-phosphate. D-Ribulose 5-phosphate <=> L-3,4-Dihydroxybutan-2-one 4-phosphate + Formate (R07281, EC 4.1.99.12). Catalysed by 3,4-dihydroxy 2-butanone 4-phosphate synthase / GTP cyclohydrolase II: ribBA.
Aminoimidazole ribotide => 4-Amino-2-methyl-5-(phosphooxymethyl)pyrimidine. Aminoimidazole ribotide + S-Adenosyl-L-methionine <=> 4-Amino-2-methyl-5-(phosphooxymethyl)pyrimidine + 5'-Deoxyadenosine + L-Methionine + Formate + CO (R03472, EC 4.1.99.17). Catalysed by phosphomethylpyrimidine synthase: thiC (EDM05_006090).
Thiamin monophosphate => Thiamin diphosphate. ATP + Thiamin monophosphate <=> ADP + Thiamin diphosphate (R00617, EC 2.7.4.16). Catalysed by thiamine-monophosphate kinase: thiL (EDM05_61260).
Adenosyl cobinamide => Adenosyl cobinamide phosphate. Adenosyl cobinamide + ATP <=> Adenosyl cobinamide phosphate + ADP (R05221, EC 2.7.1.156). Catalysed by adenosylcobinamide kinase / adenosylcobinamide-phosphate guanylyltransferase: cobU (EDM05_021895).
Adenosyl cobinamide => Adenosyl cobinamide phosphate. Adenosyl cobinamide + GTP <=> Adenosyl cobinamide phosphate + GDP (R06558, EC 2.7.1.156). Catalysed by adenosylcobinamide kinase / adenosylcobinamide-phosphate guanylyltransferase: cobU.
Adenosyl cobinamide phosphate => Adenosine-GDP-cobinamide. Adenosyl cobinamide phosphate + GTP <=> Adenosine-GDP-cobinamide + Diphosphate (R05222, EC 2.7.7.62). Catalysed by adenosylcobinamide kinase / adenosylcobinamide-phosphate guanylyltransferase: cobU.
Adenosine-GDP-cobinamide + alpha-Ribazole => Cobamide coenzyme. Cobamide coenzyme + GMP <=> Adenosine-GDP-cobinamide + alpha-Ribazole (R05223, EC 2.7.8.26). Catalysed by adenosylcobinamide-GDP ribazoletransferase: cobS (EDM05_043475).
D-Fructose 6-phosphate => D-Mannose 6-phosphate. D-Mannose 6-phosphate <=> D-Fructose 6-phosphate (R00772, EC 5.3.1.8). Catalysed by mannose-6-phosphate isomerase: EDM05_019175.
GDP-mannose <=> GDP-L-galactose (R00889, EC 5.1.3.18). Catalysed by GDP-D-mannose 3', 5'-epimerase: EDM05_040005.
3-Methyl-2-oxobutanoic acid => 2-Dehydropantoate. 5,10-Methylenetetrahydrofolate + 3-Methyl-2-oxobutanoic acid + H2O <=> Tetrahydrofolate + 2-Dehydropantoate (R01226, EC 2.1.2.11). Catalysed by 3-methyl-2-oxobutanoate hydroxymethyltransferase: panB (EDM05_018210).
Pantetheine 4'-phosphate => Dephospho-CoA. ATP + Pantetheine 4'-phosphate <=> Diphosphate + Dephospho-CoA (R03035, EC 2.7.7.3). Catalysed by pantetheine-phosphate adenylyltransferase: coaD (EDM05_042385).
L-Glutamine => Carbamoyl phosphate. 2 ATP + L-Glutamine + HCO3- + H2O <=> 2 ADP + Orthophosphate + L-Glutamate + Carbamoyl phosphate (R00575, EC 6.3.5.5). Catalysed by carbamoyl-phosphate synthase large subunit: carB (EDM05_62750); carbamoyl-phosphate synthase small subunit: carA (EDM05_034950).
Orotate + 5-Phospho-alpha-D-ribose 1-diphosphate => Orotidine 5'-phosphate. Orotidine 5'-phosphate + Diphosphate <=> Orotate + 5-Phospho-alpha-D-ribose 1-diphosphate (R01870, EC 2.4.2.10). Catalysed by orotate phosphoribosyltransferase: pyrE (EDM05_035850).
Orotidine 5'-phosphate => UMP. Orotidine 5'-phosphate <=> UMP + CO2 (R00965, EC 4.1.1.23). Catalysed by orotidine-5'-phosphate decarboxylase: pyrF (EDM05_016805).
5-Amino-6-(1-D-ribitylamino)uracil => 5-Amino-5-(4-hydroxybenzyl)-6-(D-ribitylimino)-5,6-dihydrouracil. 5-Amino-6-(1-D-ribitylamino)uracil + L-Tyrosine + S-Adenosyl-L-methionine <=> 5-Amino-5-(4-hydroxybenzyl)-6-(D-ribitylimino)-5,6-dihydrouracil + Iminoglycine + L-Methionine + 5'-Deoxyadenosine (R12161, EC 2.5.1.147). Catalysed by 5-amino-6-(D-ribitylamino)uracil---L-tyrosine 4-hydroxyphenyl transferase: cofH (EDM05_66025).
7,8-Diaminononanoate => Dethiobiotin. ATP + 7,8-Diaminononanoate + CO2 <=> ADP + Orthophosphate + Dethiobiotin (R03182, EC 6.3.3.3). Catalysed by dethiobiotin synthetase: bioD.
(2R)-O-Phospho-3-sulfolactate => (2R)-3-Sulfolactate. (2R)-O-Phospho-3-sulfolactate + H2O <=> (2R)-3-Sulfolactate + Orthophosphate (R05789, EC 3.1.3.71). Catalysed by 2-phosphosulfolactate phosphatase: EDM05_005220.
Dephospho-CoA => CoA. ATP + Dephospho-CoA <=> ADP + CoA (R00130, EC 2.7.1.24). Catalysed by dephospho-CoA kinase: coaE (EDM05_000560).
GTP => (8S)-3',8-Cyclo-7,8-dihydroguanosine 5'-triphosphate. GTP + S-Adenosyl-L-methionine + Reduced acceptor <=> (8S)-3',8-Cyclo-7,8-dihydroguanosine 5'-triphosphate + 5'-Deoxyadenosine + L-Methionine + Acceptor (R09394, EC 4.1.99.22). Catalysed by GTP 3',8-cyclase: moaA (EDM05_67630).
(8S)-3',8-Cyclo-7,8-dihydroguanosine 5'-triphosphate => Precursor Z. (8S)-3',8-Cyclo-7,8-dihydroguanosine 5'-triphosphate + H2O <=> Precursor Z + Diphosphate (R11372, EC 4.6.1.17). Catalysed by cyclic pyranopterin monophosphate synthase: moaC (EDM05_007055).
gamma-L-Glutamyl-L-cysteine => Glutathione. ATP + gamma-L-Glutamyl-L-cysteine + Glycine <=> ADP + Orthophosphate + Glutathione (R00497, EC 6.3.2.3). Catalysed by glutathione synthase: gshB (EDM05_010145).
GTP => 7,8-Dihydroneopterin 3'-triphosphate. GTP + H2O <=> 7,8-Dihydroneopterin 3'-triphosphate + Formate (R00424, EC 3.5.4.16). Catalysed by GTP cyclohydrolase IA: folE (EDM05_055615).
Enzyme N6-(dihydrolipoyl)lysine <=> Enzyme N6-(lipoyl)lysine. Enzyme N6-(dihydrolipoyl)lysine + NAD+ <=> Enzyme N6-(lipoyl)lysine + NADH + H+ (R07618, EC 1.8.1.4). Catalysed by dihydrolipoyl dehydrogenase: lpdA (EDM05_58075).
L-Methionine => S-Adenosyl-L-methionine. Orthophosphate + Diphosphate + S-Adenosyl-L-methionine <=> ATP + L-Methionine + H2O (R00177, EC 2.5.1.6). Catalysed by S-adenosylmethionine synthetase: metK (EDM05_018080).

Modules complete in this genome:
Lipoic acid biosynthesis, plants and bacteria, octanoyl-ACP => dihydrolipoyl-E2/H (M00881)
